Cardiolipin Biosynthesis CL(16:0/20:5(5Z,8Z,11Z,14Z,17Z)/22:5(4Z,7Z,10Z,13Z,16Z)/18:4(6Z,9Z,12Z,15Z)) (SMP0638564)

Organism: Rattus norvegicus
Category: Metabolite Pathway / Metabolic

Summary:
Cardiolipin (CL) is an important component of the inner mitochondrial membrane where it constitutes about 20% of the total lipid composition. It is essential for the optimal function of numerous enzymes that are involved in mitochondrial energy metabolism (Wikipedia). Cardiolipin biosynthesis occurs mainly in the mitochondria, but there also exists an alternative synthesis route for CDP-diacylglycerol that takes place in the endoplasmic reticulum. This second route may supplement this pathway. All membrane-localized enzymes are coloured dark green in the image. First, dihydroxyacetone phosphate (or glycerone phosphate) from glycolysis is used by the cytosolic enzyme glycerol-3-phosphate dehydrogenase [NAD(+)] to synthesize sn-glycerol 3-phosphate. Second, the mitochondrial outer membrane enzyme glycerol-3-phosphate acyltransferase esterifies an acyl-group to the sn-1 position of sn-glycerol 3-phosphate to form 1-acyl-sn-glycerol 3-phosphate (lysophosphatidic acid or LPA). Third, the enzyme 1-acyl-sn-glycerol-3-phosphate acyltransferase converts LPA into phosphatidic acid (PA or 1,2-diacyl-sn-glycerol 3-phosphate) by esterifying an acyl-group to the sn-2 position of the glycerol backbone. PA is then transferred to the inner mitochondrial membrane to continue cardiolipin synthesis. Fourth, magnesium-dependent phosphatidate cytidylyltransferase catalyzes the conversion of PA into CDP-diacylglycerol. Fifth, CDP-diacylglycerol--glycerol-3-phosphate 3-phosphatidyltransferase synthesizes phosphatidylglycerophosphate (PGP). Sixth, phosphatidylglycerophosphatase and protein-tyrosine phosphatase dephosphorylates PGP to form phosphatidylglycerol (PG). Last, cardiolipin synthase catalyzes the synthesis of cardiolipin by transferring a phosphatidyl group from a second CDP-diacylglycerol to PG. It requires a divalent metal cation cofactor.

References:
PMID 15057822, PMID 22673903, PMID 15489334, PMID 15632090